De Novo Triacylglycerol Biosynthesis TG(14:0/22:5(4Z,7Z,10Z,13Z,16Z)/20:4(8Z,11Z,14Z,17Z)) (SMP0132146, PW133814)

Organism: Mus musculus
Category: Metabolite Pathway / Metabolic
Propagated by homology from PW017632

Description
A triglyceride (TG, triacylglycerol, TAG, or triacylglyceride) is an ester derived from glycerol and three fatty acids. Triglycerides are the main constituents of body fat in humans and other animals, as well as vegetable fat. They are also present in the blood to enable the bidirectional transference of adipose fat and blood glucose from the liver, and are a major component of human skin oils. (Wikipedia) De novo biosynthesis of triglycerides is also known as the phosphatidic acid pathway, and it is mainly associated with the liver and adipose tissue. All membrane-localized enzymes are coloured dark green in the image. First, dihydroxyacetone phosphate (or glycerone phosphate) from glycolysis is used by the cytosolic enzyme glycerol-3-phosphate dehydrogenase [NAD(+)] to synthesize sn-glycerol 3-phosphate. Second, the mitochondrial outer membrane enzyme glycerol-3-phosphate acyltransferase esterifies an acyl-group to the sn-1 position of sn-glycerol 3-phosphate to form 1-acyl-sn-glycerol 3-phosphate (lysophosphatidic acid or LPA). The next three steps are localized to the endoplasmic reticulum membrane. The enzyme 1-acyl-sn-glycerol-3-phosphate acyltransferase converts LPA into phosphatidic acid (1,2-diacyl-sn-glycerol 3-phosphate) by esterifying an acyl-group to the sn-2 position of the glycerol backbone. Next, magnesium-dependent phosphatidate phosphatase catalyzes the conversion of phosphatidic acid into diacylglycerol. Last, the enzyme diacylglycerol O-acyltransferase synthesizes triacylglycerol from diacylglycerol and a fatty acyl-CoA.

Reactions among these elements
1. Dihydroxyacetone phosphate + NADH => Glycerol 3-phosphate + NAD; catalyst: Glycerol-3-phosphate dehydrogenase [NAD(+)], cytoplasmic (Gpd1)
2. Tetradecanoyl-CoA  + Glycerol 3-phosphate => Coenzyme A + LysoPA(14:0/0:0); catalyst: Glycerol-3-phosphate acyltransferase (Gpam), glycerol-3-phosphate acyltransferase
3. LysoPA(14:0/0:0) + Osbondoyl-CoA => Coenzyme A + PA(14:0/22:5(4Z,7Z,10Z,13Z,16Z)); catalyst: 1-Acyl-sn-glycerol-3-phosphate acyltransferase (Agpat2)
4. PA(14:0/22:5(4Z,7Z,10Z,13Z,16Z)) + Water => DG(14:0/22:5(4Z,7Z,10Z,13Z,16Z)/0:0) + Phosphate; catalyst: Phosphatidate phosphatase (Lpin1)
5. DG(14:0/22:5(4Z,7Z,10Z,13Z,16Z)/0:0) + Eicosatetraenoyl-CoA => TG(14:0/22:5(4Z,7Z,10Z,13Z,16Z)/20:4(8Z,11Z,14Z,17Z)) + Coenzyme A; catalyst: Diacylglycerol O-acyltransferase

Proteins
Glycerol-3-phosphate dehydrogenase [NAD(+)], cytoplasmic (Gpd1, P13707)

Metabolites
Coenzyme A; DG(14:0/22:5(4Z,7Z,10Z,13Z,16Z)/0:0); Dihydroxyacetone phosphate; Eicosatetraenoyl-CoA; Glycerol 3-phosphate; Hydrogen Ion; LysoPA(14:0/0:0); NAD; NADH; Osbondoyl-CoA; PA(14:0/22:5(4Z,7Z,10Z,13Z,16Z)); Phosphate; Tetradecanoyl-CoA ; TG(14:0/22:5(4Z,7Z,10Z,13Z,16Z)/20:4(8Z,11Z,14Z,17Z)); Water

References
PMID 3027100, PMID 3755721, PMID 3015943, PMID 1721057, PMID 16682971, PMID 16141072, PMID 9299423, PMID 14656967, PMID 15367102, PMID 11792863, PMID 11138012, PMID 9789033